A KEGG organism pathway
Organism: Pseudomonas aeruginosa NCGM2.S1 (Prokaryotes > Bacteria > other Gammaproteobacteria > Pseudomonas)
The steps and any description are KEGG's general ones. This genome's genes are matched to them by orthology.

[Reaction sequence 1]
1) L-Aspartate => 4-Phospho-L-aspartate. ATP + L-Aspartate <=> ADP + 4-Phospho-L-aspartate (R00480, EC 2.7.2.4). Catalysed by aspartate kinase: lysC (NCGM2_1682).
2) 4-Phospho-L-aspartate => L-Aspartate 4-semialdehyde. L-Aspartate 4-semialdehyde + Orthophosphate + NADP+ <=> 4-Phospho-L-aspartate + NADPH + H+ (R02291, EC 1.2.1.11). Catalysed by aspartate-semialdehyde dehydrogenase: asd (NCGM2_4240).
3) L-Aspartate 4-semialdehyde => (2S,4S)-4-Hydroxy-2,3,4,5-tetrahydrodipicolinate. L-Aspartate 4-semialdehyde + Pyruvate <=> (2S,4S)-4-Hydroxy-2,3,4,5-tetrahydrodipicolinate + H2O (R10147, EC 4.3.3.7). Catalysed by 4-hydroxy-tetrahydrodipicolinate synthase: NCGM2_0229, dapA (NCGM2_1864), NCGM2_3705, dapA (NCGM2_5392).
4) (2S,4S)-4-Hydroxy-2,3,4,5-tetrahydrodipicolinate => 2,3,4,5-Tetrahydrodipicolinate. 2,3,4,5-Tetrahydrodipicolinate + NAD+ + H2O <=> (2S,4S)-4-Hydroxy-2,3,4,5-tetrahydrodipicolinate + NADH + H+ (R04198, EC 1.17.1.8). Catalysed by 4-hydroxy-tetrahydrodipicolinate reductase: dapB (NCGM2_0776). Alternatively: 2,3,4,5-Tetrahydrodipicolinate + NADP+ + H2O <=> (2S,4S)-4-Hydroxy-2,3,4,5-tetrahydrodipicolinate + NADPH + H+ (R04199, EC 1.17.1.8). Catalysed by 4-hydroxy-tetrahydrodipicolinate reductase: dapB.
5) 2,3,4,5-Tetrahydrodipicolinate => N-Succinyl-2-L-amino-6-oxoheptanedioate. Succinyl-CoA + 2,3,4,5-Tetrahydrodipicolinate + H2O <=> CoA + N-Succinyl-2-L-amino-6-oxoheptanedioate (R04365, EC 2.3.1.117). Catalysed by 2,3,4,5-tetrahydropyridine-2,6-dicarboxylate N-succinyltransferase: dapD (NCGM2_4797).
6) N-Succinyl-2-L-amino-6-oxoheptanedioate <=> N-Succinyl-LL-2,6-diaminoheptanedioate. N-Succinyl-LL-2,6-diaminoheptanedioate + 2-Oxoglutarate <=> N-Succinyl-2-L-amino-6-oxoheptanedioate + L-Glutamate (R04475, EC 2.6.1.17). Catalysed by acetylornithine/N-succinyldiaminopimelate aminotransferase: argD (NCGM2_5665); N-succinyldiaminopimelate aminotransferase: dapC (NCGM2_4790).
7) N-Succinyl-LL-2,6-diaminoheptanedioate => LL-2,6-Diaminoheptanedioate. N-Succinyl-LL-2,6-diaminoheptanedioate + H2O <=> Succinate + LL-2,6-Diaminoheptanedioate (R02734, EC 3.5.1.18). Catalysed by succinyl-diaminopimelate desuccinylase: dapE (NCGM2_2035).
8) LL-2,6-Diaminoheptanedioate <=> meso-2,6-Diaminoheptanedioate (R02735, EC 5.1.1.7). Catalysed by diaminopimelate epimerase: dapF (NCGM2_6042).
9) meso-2,6-Diaminoheptanedioate => L-Lysine. meso-2,6-Diaminoheptanedioate <=> L-Lysine + CO2 (R00451, EC 4.1.1.20). Catalysed by diaminopimelate decarboxylase: lysA (NCGM2_6041).

[Further reactions]
2-Oxoadipate <=> L-2-Aminoadipate. L-2-Aminoadipate + 2-Oxoglutarate <=> 2-Oxoadipate + L-Glutamate (R01939, EC 2.6.1.39). Catalysed by 2-aminoadipate transaminase: NCGM2_2547.
meso-2,6-Diaminoheptanedioate => UDP-N-acetylmuramoyl-L-alanyl-gamma-D-glutamyl-meso-2,6-diaminopimelate. ATP + UDP-N-acetylmuramoyl-L-alanyl-D-glutamate + meso-2,6-Diaminoheptanedioate <=> ADP + Orthophosphate + UDP-N-acetylmuramoyl-L-alanyl-gamma-D-glutamyl-meso-2,6-diaminopimelate (R02788, EC 6.3.2.13). Catalysed by UDP-N-acetylmuramoyl-L-alanyl-D-glutamate--2,6-diaminopimelate ligase: murE (NCGM2_1186).
UDP-N-acetylmuramoyl-L-alanyl-gamma-D-glutamyl-meso-2,6-diaminopimelate => UDP-N-acetylmuramoyl-L-alanyl-D-glutamyl-6-carboxy-L-lysyl-D-alanyl-D-alanine. ATP + UDP-N-acetylmuramoyl-L-alanyl-gamma-D-glutamyl-meso-2,6-diaminopimelate + D-Alanyl-D-alanine <=> ADP + Orthophosphate + UDP-N-acetylmuramoyl-L-alanyl-D-glutamyl-6-carboxy-L-lysyl-D-alanyl-D-alanine (R04617, EC 6.3.2.10). Catalysed by UDP-N-acetylmuramoyl-tripeptide--D-alanyl-D-alanine ligase: murF (NCGM2_1187).
L-Homoserine <=> L-Aspartate 4-semialdehyde. L-Homoserine + NAD+ <=> L-Aspartate 4-semialdehyde + NADH + H+ (R01773, EC 1.1.1.3). Catalysed by homoserine dehydrogenase: hom (NCGM2_4868).
L-Homoserine <=> L-Aspartate 4-semialdehyde. L-Homoserine + NADP+ <=> L-Aspartate 4-semialdehyde + NADPH + H+ (R01775, EC 1.1.1.3). Catalysed by homoserine dehydrogenase: hom.

This pathway is Lysine biosynthesis - Pseudomonas aeruginosa NCGM2.S1.
KEGG pathway pnc00300
Class: Metabolism > Amino acid metabolism

[Modules complete in this genome]
Lysine biosynthesis, succinyl-DAP pathway, aspartate => lysine (M00016)
